Pseudomonas_E_yamanorum_MAG_01__testmultiplegenomes_RAST_fbamodel_SEED_model (TheMEMOLab/SalmonMicrobialGenomeAtlas_SMGA): D-Glutamine and D-glutamate metabolism
Organism: an organism or community that the file does not name
3 reactions and 2 genes.
The model file names no subsystems; reactions are grouped by the subsystem or pathway that their identifiers have in BiGG, VMH, KEGG or MetaCyc, so a group may be only a fragment of its pathway.

reaction | equation | compartment | EC | gene rule | PMID
rxn02286_c0: UDP-N-acetylmuramate:L-alanine ligase (ADP-forming) | ATP + L-Alanine + UDP-MurNAc → ADP + Phosphate + H+ + UDP-N-acetylmuramoyl-L-alanine | cytosol_0 | 6.3.2.8 | Pseudomonas_E_yamanorum_MAG_01__testmultiplegenomes.RAST.CDS.2990 | -
rxn02008_c0: UDP-N-acetylmuramoyl-L-alanine:D-glutamate ligase(ADP-forming) | ATP + D-Glutamate + UDP-N-acetylmuramoyl-L-alanine → ADP + Phosphate + H+ + UDP-N-acetylmuramoyl-L-alanyl-D-glutamate | cytosol_0 | 6.3.2.9 | Pseudomonas_E_yamanorum_MAG_01__testmultiplegenomes.RAST.CDS.2987 | -
rxn00193_c0: glutamate racemase | L-Glutamate → D-Glutamate | cytosol_0 | 5.1.1.3 | unknown gene | -

Genes: Pseudomonas_E_yamanorum_MAG_01__testmultiplegenomes.RAST.CDS.2990, Pseudomonas_E_yamanorum_MAG_01__testmultiplegenomes.RAST.CDS.2987